One subsystem of Path2Models BMID000000142637, a genome-scale metabolic model of Streptomyces sp. PAMC26508: 1 reaction and 1 gene.
The model assigns no subsystems; reactions are grouped by the KEGG pathway of their KEGG reaction, so a group may be only a fragment of its pathway. Arrows are two-way because the pipeline did not curate directions.

- H(+) + NADH(2-) + benzene + dioxygen <-> cis-1,2-dihydrobenzene-1,2-diol + NAD(+) in the intracellular. benzene,NADH:oxygene 1,2-oxidoreductase (EC 1.14.12.3), encoded by F750_1782.

Subsystem: Chlorocyclohexane and chlorobenzene degradation